Cardiolipin Biosynthesis CL(18:4(6Z,9Z,12Z,15Z)/18:0/18:2(9Z,12Z)/22:5(7Z,10Z,13Z,16Z,19Z)) (SMP0660100)

Organism: Rattus norvegicus
Category: Metabolite Pathway / Metabolic

Summary:
Cardiolipin (CL) is an important component of the inner mitochondrial membrane where it constitutes about 20% of the total lipid composition. It is essential for the optimal function of numerous enzymes that are involved in mitochondrial energy metabolism (Wikipedia). Cardiolipin biosynthesis occurs mainly in the mitochondria, but there also exists an alternative synthesis route for CDP-diacylglycerol that takes place in the endoplasmic reticulum. This second route may supplement this pathway. All membrane-localized enzymes are coloured dark green in the image. First, dihydroxyacetone phosphate (or glycerone phosphate) from glycolysis is used by the cytosolic enzyme glycerol-3-phosphate dehydrogenase [NAD(+)] to synthesize sn-glycerol 3-phosphate. Second, the mitochondrial outer membrane enzyme glycerol-3-phosphate acyltransferase esterifies an acyl-group to the sn-1 position of sn-glycerol 3-phosphate to form 1-acyl-sn-glycerol 3-phosphate (lysophosphatidic acid or LPA). Third, the enzyme 1-acyl-sn-glycerol-3-phosphate acyltransferase converts LPA into phosphatidic acid (PA or 1,2-diacyl-sn-glycerol 3-phosphate) by esterifying an acyl-group to the sn-2 position of the glycerol backbone. PA is then transferred to the inner mitochondrial membrane to continue cardiolipin synthesis. Fourth, magnesium-dependent phosphatidate cytidylyltransferase catalyzes the conversion of PA into CDP-diacylglycerol. Fifth, CDP-diacylglycerol--glycerol-3-phosphate 3-phosphatidyltransferase synthesizes phosphatidylglycerophosphate (PGP). Sixth, phosphatidylglycerophosphatase and protein-tyrosine phosphatase dephosphorylates PGP to form phosphatidylglycerol (PG). Last, cardiolipin synthase catalyzes the synthesis of cardiolipin by transferring a phosphatidyl group from a second CDP-diacylglycerol to PG. It requires a divalent metal cation cofactor.

References:
PMID 15057822, PMID 22673903, PMID 15489334, PMID 15632090